Galactose metabolism in an organism or community that the file does not name
Subsystem of NL_bin_38_pep (JianfengLiu1/Biohydrogen_GEMs_iMeta), a genome-scale metabolic model of an organism or community that the file does not name. It holds 5 reactions and 5 genes.
The model file names no subsystems; reactions are grouped by the subsystem or pathway that their identifiers have in BiGG, VMH, KEGG or MetaCyc, so a group may be only a fragment of its pathway.

- D-Galactose 6-phosphate <-> D-Tagatose 6-phosphate in the cytosol. Galactose-6-phosphate isomerase, encoded by NL_bin_38_GM000937. MetaNetX MNXR99928.
- CTP + D-Tagatose 6-phosphate -> CDP + H+ + D-Tagatose 1,6-biphosphate in the cytosol. CT6PT, encoded by NL_bin_38_GM000006 or NL_bin_38_GM001473.
- ITP + D-Tagatose 6-phosphate -> H+ + IDP + D-Tagatose 1,6-biphosphate in the cytosol. IT6PT, encoded by NL_bin_38_GM000168.
- D-Tagatose 6-phosphate + UTP -> H+ + D-Tagatose 1,6-biphosphate + UDP in the cytosol. UT6PT, encoded by NL_bin_38_GM000006 or NL_bin_38_GM001473.
- Beta D-Galactose -> D-Galactose in the cytosol. Aldose 1-epimerase (galactose) (EC 5.1.3.3), encoded by NL_bin_38_GM000960. Rhea 28675, 28676; MetaNetX MNXR99987.